Path2Models BMID000000141637: Glyoxylate and dicarboxylate metabolism
Organism: Escherichia coli 'BL21-Gold(DE3)pLysS AG'
35 reactions and 49 genes.
The model assigns no subsystems; reactions are grouped by the KEGG pathway of their KEGG reaction, so a group may be only a fragment of its pathway. Arrows are two-way because the pipeline did not curate directions.

- H2O + cis-aconitate(3-) <=> isocitrate(3-) in the intracellular. isocitrate hydro-lyase (cis-aconitate-forming) (EC 4.2.1.3), encoded by ECBD_2343 or ECBD_3501.
- isocitrate(3-) <=> succinate(2-) + glyoxylate in the intracellular. isocitrate glyoxylate-lyase (succinate-forming) (EC 4.1.3.1), encoded by ECBD_4022.
- H2O + acetyl-CoA(4-) + glyoxylate <=> H(+) + CoA + (S)-malate in the intracellular. acetyl-CoA:glyoxylate C-acetyltransferase (thioester-hydrolysing, carboxymethyl-forming) (EC 2.3.3.9, 4.1.3.2), encoded by ECBD_0763 or ECBD_4023.
- H(+) + NADH(2-) + oxaloacetate <=> NAD(+) + (S)-malate in the intracellular. (S)-malate:NAD+ oxidoreductase (EC 1.1.1.299, 1.1.1.37, 1.1.1.38), encoded by ECBD_0511.
- H(+) + NADH(2-) + 3-hydroxypyruvate <=> D-glycerate + NAD(+) in the intracellular. D-Glycerate:NAD+ 2-oxidoreductase (EC 1.1.1.26, 1.1.1.29, 1.1.1.79, 1.1.1.81), encoded by ECBD_2566.
- H(+) + 3-phospho-D-glycerate + ADP <=> D-glycerate + ATP in the intracellular. ATP:(R)-glycerate 3-phosphotransferase (EC 2.7.1.31), encoded by ECBD_0618 or ECBD_3144.
- H(+) + 3-hydroxypyruvate + NADPH <=> D-glycerate + NADP(+) in the intracellular. D-Glycerate:NADP+ 2-oxidoreductase (EC 1.1.1.79, 1.1.1.81, 1.1.1.92), encoded by ECBD_2566.
- H(+) + NADH(2-) + 2-hydroxy-3-oxopropanoate <=> D-glycerate + NAD(+) in the intracellular. (R)-Glycerate:NAD+ oxidoreductase (EC 1.1.1.-, 1.1.1.60), encoded by ECBD_0617 or ECBD_3148.
- H(+) + 2-hydroxy-3-oxopropanoate + NADPH <=> D-glycerate + NADP(+) in the intracellular. (R)-Glycerate:NADP+ oxidoreductase (EC 1.1.1.60), encoded by ECBD_0617 or ECBD_3148.
- H(+) + NADPH + glyoxylate <=> glycolate + NADP(+) in the intracellular. glycolate:NADP+ oxidoreductase (EC 1.1.1.26, 1.1.1.79), encoded by ECBD_2566 or ECBD_0759 or ECBD_0760 or ECBD_0761.
- hydrogen peroxide + glyoxylate <=> glycolate + dioxygen in the intracellular. Glycolate:oxygen 2-oxidoreductase (EC 1.1.3.-, 1.1.3.15), encoded by ECBD_0759 or ECBD_0760 or ECBD_0761 or ECBD_2566.
- H2O + glycolaldehyde + NAD(+) <=> 2 H(+) + NADH(2-) + glycolate in the intracellular. glycolaldehyde:NAD+ oxidoreductase (EC 1.2.1.21), encoded by ECBD_2225.
- H2O + 2-phosphonatoglycolate(3-) <=> glycolate + phosphate in the intracellular. 2-Phosphoglycolate phosphohydrolase (EC 3.1.3.18), encoded by ECBD_0362.
- H(+) + NADH(2-) + glyoxylate <=> glycolate + NAD(+) in the intracellular. Glycolate:NAD+ oxidoreductase (EC 1.1.1.26, 1.1.1.29, 1.1.1.79), encoded by ECBD_0759 or ECBD_0760 or ECBD_0761 or ECBD_2566.
- AH2 + glyoxylate <=> glycolate + an oxidized electron acceptor in the intracellular. glycolate:acceptor 2-oxidoreductase (EC 1.1.99.14), encoded by ECBD_0759 or ECBD_0760 or ECBD_0761 or ECBD_2566.
- formate + NAD(+) <=> NADH(2-) + CO(2) in the intracellular. Formate:NAD+ oxidoreductase (EC 1.2.1.2), encoded by ECBD_2163 or ECBD_2164 or ECBD_2165 or ECBD_3952 or ECBD_3953 or ECBD_4131 or ECBD_4132 or ECBD_4133.
- H(+) + oxalyl-CoA(5-) <=> CO(2) + formyl-CoA(4-) in the intracellular. oxalyl-CoA carboxy-lyase (formyl-CoA-forming) (EC 4.1.1.8), encoded by ECBD_1299.
- H(+) + 2 glyoxylate <=> CO(2) + 2-hydroxy-3-oxopropanoate in the intracellular. glyoxylate carboxy-lyase (dimerizing; tartronate-semialdehyde-forming) (EC 4.1.1.47), encoded by ECBD_3150.
- 3-hydroxypyruvate <=> 2-hydroxy-3-oxopropanoate in the intracellular. hydroxypyruvate aldose-ketose-isomerase (EC 5.3.1.22), encoded by ECBD_3149.
- glycine + (6S)-5,6,7,8-tetrahydrofolate + NAD(+) <=> NADH(2-) + CO(2) + NH4(+) + (6R)-5,10-methylenetetrahydrofolate in the intracellular. glycine synthase (EC 1.4.4.2, 1.8.1.4, 2.1.2.10), encoded by ECBD_0833 or ECBD_0832.
- (6R)-5,10-methylenetetrahydrofolate + H2O + glycine <=> L-serine + (6S)-5,6,7,8-tetrahydrofolate in the intracellular. 5,10-Methylenetetrahydrofolate:glycine hydroxymethyltransferase (EC 2.1.2.1), encoded by ECBD_1133 or ECBD_0832.
- L-serine + glyoxylate <=> glycine + 3-hydroxypyruvate in the intracellular. L-Serine:glyoxylate aminotransferase (EC 2.6.1.45), encoded by ECBD_1133.
- H2O + 10-formyltetrahydrofolate(2-) <=> H(+) + formate + (6S)-5,6,7,8-tetrahydrofolate in the intracellular. 10-Formyltetrahydrofolate amidohydrolase (EC 3.5.1.10), encoded by ECBD_2390.
- H(+) + NADH(2-) + glycolaldehyde <=> ethylene glycol + NAD(+) in the intracellular. 1,2-Ethanediol:NAD+ oxidoreductase (EC 1.1.1.77), encoded by ECBD_0929.
- H(+) + NADH(2-) + 2-hydroxy-3-oxosuccinate(2-) <=> (2R,3S)-tartrate + NAD(+) in the intracellular. meso-tartrate:NAD+ oxidoreductase (EC 1.1.1.93, 1.3.1.7), encoded by ECBD_1842.
- H(+) + NADH(2-) + 2-hydroxy-3-oxosuccinate(2-) <=> NAD(+) + L-tartrate in the intracellular. R06180 (EC 1.1.1.93), encoded by ECBD_1842.
- H2O + oxaloacetate <=> L-tartrate in the intracellular. (R,R)-tartrate hydro-lyase (oxaloacetate-forming) (EC 4.2.1.32, 4.2.1.81), encoded by ECBD_0679 or ECBD_0680.
- H(+) + L-glutamine zwitterion + ADP + phosphate <=> NH4(+) + ATP + L-glutamate in the intracellular. L-Glutamate:ammonia ligase (ADP-forming) (EC 6.3.1.2), encoded by ECBD_4157 or ECBD_2118 or ECBD_3171.
- 2 H2O + dioxygen <=> 2 hydrogen peroxide in the intracellular. hydrogen-peroxide:hydrogen-peroxide oxidoreductase (EC 1.11.1.21, 1.11.1.6), encoded by ECBD_1913.
- 2 H(+) + 3-phospho-D-glycerate + 2-phosphonatoglycolate(3-) <=> D-ribulose 1,5-bisphosphate(4-) + dioxygen in the intracellular. D-Ribulose 1,5-bisphosphate oxygenase (EC 4.1.1.-, 4.1.1.39), encoded by ECBD_0738 or ECBD_4199.
- pyruvate + glyoxylate <=> 4-hydroxy-2-oxoglutarate(2-) in the intracellular. 4-hydroxy-2-oxoglutarate glyoxylate-lyase (pyruvate-forming) (EC 4.1.1.3, 4.1.2.14, 4.1.3.16), encoded by ECBD_1789.
- H2O + cis-aconitate(3-) <=> citrate in the intracellular. citrate hydro-lyase (cis-aconitate-forming) (EC 4.2.1.3, 4.2.1.4), encoded by ECBD_2343 or ECBD_3501.
- H2O + acetyl-CoA(4-) + oxaloacetate <=> H(+) + CoA + citrate in the intracellular. acetyl-CoA:oxaloacetate C-acetyltransferase (thioester-hydrolysing) (EC 2.3.3.1, 2.3.3.3, 4.1.3.7), encoded by ECBD_2941 or ECBD_3035 or ECBD_3036 or ECBD_3037.
- CoA + acetoacetyl-CoA(4-) <=> 2 acetyl-CoA(4-) in the intracellular. Acetyl-CoA:acetyl-CoA C-acetyltransferase (EC 2.3.1.16, 2.3.1.9), encoded by ECBD_0878 or ECBD_1435.
- succinyl-CoA(5-) <=> (R)-methylmalonyl-CoA(5-) in the intracellular. (R)-Methylmalonyl-CoA CoA-carbonylmutase (EC 5.4.99.2), encoded by ECBD_0821.